A KEGG organism pathway
Organism: Helicobacter pylori Puno120 (Prokaryotes > Bacteria > Campylobacterota > Helicobacter)
Projected from a reference pathway through KEGG orthologs, so not all of it need apply to this organism.

## Reaction sequence 1
1. D-Fructose 6-phosphate + D-Glyceraldehyde 3-phosphate <=> D-Erythrose 4-phosphate + D-Xylulose 5-phosphate (R01067, EC 2.2.1.1). Catalysed by transketolase: HPPN120_01830.
2. D-Erythrose 4-phosphate + D-Fructose 6-phosphate <=> Sedoheptulose 7-phosphate + D-Glyceraldehyde 3-phosphate. Sedoheptulose 7-phosphate + D-Glyceraldehyde 3-phosphate <=> D-Erythrose 4-phosphate + D-Fructose 6-phosphate (R08575, EC 2.2.1.2). Catalysed by transaldolase: HPPN120_07325.
3. Sedoheptulose 7-phosphate + D-Glyceraldehyde 3-phosphate <=> D-Ribose 5-phosphate + D-Xylulose 5-phosphate (R01641, EC 2.2.1.1). Catalysed by transketolase: HPPN120_01830.
4. D-Xylulose 5-phosphate <=> D-Ribulose 5-phosphate. D-Ribulose 5-phosphate <=> D-Xylulose 5-phosphate (R01529, EC 5.1.3.1). Catalysed by ribulose-phosphate 3-epimerase: HPPN120_07750.
5. D-Ribulose 5-phosphate <=> D-Ribose 5-phosphate. D-Ribose 5-phosphate <=> D-Ribulose 5-phosphate (R01056, EC 5.3.1.6). Catalysed by ribose 5-phosphate isomerase B: HPPN120_02825.

## Reaction sequence 2
1. beta-D-Glucose 6-phosphate => D-Glucono-1,5-lactone 6-phosphate. beta-D-Glucose 6-phosphate + NADP+ <=> D-Glucono-1,5-lactone 6-phosphate + NADPH + H+ (R02736, EC 1.1.1.363, 1.1.1.49). Catalysed by glucose-6-phosphate 1-dehydrogenase: HPPN120_05335.
2. D-Glucono-1,5-lactone 6-phosphate => 6-Phospho-D-gluconate. D-Glucono-1,5-lactone 6-phosphate + H2O <=> 6-Phospho-D-gluconate (R02035, EC 3.1.1.31). Catalysed by 6-phosphogluconolactonase: HPPN120_05340.
3. 6-Phospho-D-gluconate => 2-Dehydro-3-deoxy-6-phospho-D-gluconate. 6-Phospho-D-gluconate <=> 2-Dehydro-3-deoxy-6-phospho-D-gluconate + H2O (R02036, EC 4.2.1.12). Catalysed by phosphogluconate dehydratase: HPPN120_05330.
4. 2-Dehydro-3-deoxy-6-phospho-D-gluconate <=> D-Glyceraldehyde 3-phosphate + Pyruvate (R05605, EC 4.1.2.14). Catalysed by 2-dehydro-3-deoxyphosphogluconate aldolase / (4S)-4-hydroxy-2-oxoglutarate aldolase: HPPN120_05325.

## Reaction sequence 3 (genes listed for only part of it)
1. beta-D-Glucose 6-phosphate => D-Glucono-1,5-lactone 6-phosphate. Reaction R02736 (HPPN120_05335), as in step 1 of reaction sequence 2. Alternatively: beta-D-Glucose 6-phosphate + NAD+ <=> D-Glucono-1,5-lactone 6-phosphate + NADH + H+ (R10907, EC 1.1.1.363). Catalysed by glucose-6-phosphate 1-dehydrogenase: HPPN120_05335.
2. D-Glucono-1,5-lactone 6-phosphate => 6-Phospho-D-gluconate. Reaction R02035 (HPPN120_05340), as in step 2 of reaction sequence 2.
3. 6-Phospho-D-gluconate => D-Ribulose 5-phosphate. Reaction R01528 or R10221. No gene is listed for this step.
4. D-Ribulose 5-phosphate <=> D-Xylulose 5-phosphate. Reaction R01529 (HPPN120_07750), as in step 4 of reaction sequence 1.
5. From the product of step 3: D-Ribulose 5-phosphate <=> D-Ribose 5-phosphate. Reaction R01056 (HPPN120_02825), as in step 5 of reaction sequence 1.
6. D-Ribose 5-phosphate + D-Xylulose 5-phosphate <=> Sedoheptulose 7-phosphate + D-Glyceraldehyde 3-phosphate. Reaction R01641 (HPPN120_01830), as in step 3 of reaction sequence 1.
7. Sedoheptulose 7-phosphate + D-Glyceraldehyde 3-phosphate <=> D-Erythrose 4-phosphate + D-Fructose 6-phosphate. Reaction R08575 (HPPN120_07325), as in step 2 of reaction sequence 1.
8. D-Erythrose 4-phosphate + D-Xylulose 5-phosphate <=> D-Fructose 6-phosphate + D-Glyceraldehyde 3-phosphate. Reaction R01067 (HPPN120_01830), as in step 1 of reaction sequence 1.
9. D-Fructose 6-phosphate <=> alpha-D-Glucose 6-phosphate. alpha-D-Glucose 6-phosphate <=> D-Fructose 6-phosphate (R13199, EC 5.3.1.9). Catalysed by glucose-6-phosphate isomerase: pgi (HPPN120_05690).
10. alpha-D-Glucose 6-phosphate <=> beta-D-Glucose 6-phosphate (R02739, EC 5.3.1.9). Catalysed by glucose-6-phosphate isomerase: pgi.

## Further reactions
* D-Fructose 1,6-bisphosphate <=> D-Glyceraldehyde 3-phosphate. D-Fructose 1,6-bisphosphate <=> Glycerone phosphate + D-Glyceraldehyde 3-phosphate (R01068, EC 4.1.2.13). Catalysed by fructose-bisphosphate aldolase, class II: HPPN120_00895.
* D-Ribose 5-phosphate <=> 5-Phospho-alpha-D-ribose 1-diphosphate. ATP + D-Ribose 5-phosphate <=> AMP + 5-Phospho-alpha-D-ribose 1-diphosphate (R01049, EC 2.7.6.1). Catalysed by ribose-phosphate pyrophosphokinase: HPPN120_03660.
* D-Fructose 1,6-bisphosphate => D-Fructose 6-phosphate. D-Fructose 1,6-bisphosphate + H2O <=> D-Fructose 6-phosphate + Orthophosphate (R00762, EC 3.1.3.11). Catalysed by fructose-1,6-bisphosphatase I: HPPN120_07755.
* alpha-D-Glucose 6-phosphate <=> beta-D-Fructose 6-phosphate (R02740, EC 5.3.1.9). Catalysed by glucose-6-phosphate isomerase: pgi.
* alpha-D-Ribose 1-phosphate <=> D-Ribose 5-phosphate (R01057, EC 5.4.2.2, 5.4.2.7). Catalysed by phosphopentomutase: HPPN120_05760; phosphomannomutase / phosphoglucomutase: HPPN120_06270.
* 2-Deoxy-D-ribose 1-phosphate <=> 2-Deoxy-D-ribose 5-phosphate (R02749, EC 5.4.2.7). Catalysed by phosphopentomutase: HPPN120_05760.

This pathway is Pentose phosphate pathway - Helicobacter pylori Puno120.
KEGG pathway hep00030
Class: Metabolism > Carbohydrate metabolism

The pentose phosphate pathway is a process of glucose turnover that produces NADPH as reducing equivalents and pentoses as essential parts of nucleotides. There are two different phases in the pathway. One is irreversible oxidative phase in which glucose-6P is converted to ribulose-5P by oxidative decarboxylation, and NADPH is generated. The other is reversible non-oxidative phase in which phosphorylated sugars are interconverted to generate xylulose-5P, ribulose-5P, and ribose-5P. Phosphoribosyl pyrophosphate (PRPP) formed from ribose-5P is an activated compound used in the biosynthesis of histidine and purine/pyrimidine nucleotides. This pathway map also shows the Entner-Doudoroff pathway where 6-P-gluconate is dehydrated and then cleaved into pyruvate and glyceraldehyde-3P.

## Modules complete in this genome
* PRPP biosynthesis, ribose-5P => PRPP (M00005)
* Pentose phosphate pathway, non-oxidative phase, fructose-6P => ribose-5P (M00007)
* Entner-Doudoroff pathway, glucose-6P => glyceraldehyde-3P + pyruvate (M00008)
